One subsystem of AGORA2 Enterococcus faecalis ATCC 29212, a genome-scale metabolic model of Enterococcus faecalis ATCC 29212, version 2.01: 25 reactions and 17 genes.

reaction | equation | compartment | EC | gene rule | PMID
Chorismate pyruvate lyase | chorismate -> 4-hydroxybenzoate + Pyruvate | cytosol | 4.1.3.40 | - | -
Hydroxybenzoate octaprenyltransferase | 4-hydroxybenzoate + all-trans-Octaprenyl diphosphate -> 3-Octaprenyl-4-hydroxybenzoate + Diphosphate | cytosol | 2.5.1.39 | - | -
Octaprenyl-hydroxybenzoate decarboxylase | 3-Octaprenyl-4-hydroxybenzoate + proton -> 2-Octaprenylphenol + Carbon dioxide | cytosol | 4.1.1.- | WP_002355939.1 | -
2-Octaprenylphenol hydroxylase (anaerobic) | 2-Octaprenylphenol + 2 ATP + 3 Water + Nicotinamide adenine dinucleotide -> 2-Octaprenyl-6-hydroxyphenol + 2 ADP + 3 proton + Nicotinamide adenine dinucleotide - reduced + 2 hydrogenphosphate | cytosol | - | - | -
2-octaprenyl-6-hydroxyphenol methylase | 2-Octaprenyl-6-hydroxyphenol + S-Adenosyl-L-methionine -> 2-Octaprenyl-6-methoxyphenol + S-Adenosyl-L-homocysteine + proton | cytosol | 2.1.1.222, 2.1.1.64 | - | -
2-octaprenyl-6-methoxyphenol hydroxylase (anaerobic) | 2-Octaprenyl-6-methoxyphenol + 2 ATP + 3 Water + Nicotinamide adenine dinucleotide -> 2-Octaprenyl-6-methoxy-1,4-benzoquinol + 2 ADP + 3 proton + Nicotinamide adenine dinucleotide - reduced + 2 hydrogenphosphate | cytosol | 1.14.13.- | - | -
2-Octaprenyl-6-methoxy-benzoquinol methylase | 2-Octaprenyl-6-methoxy-1,4-benzoquinol + S-Adenosyl-L-methionine -> 2-Octaprenyl-3-methyl-6-methoxy- 1,4-benzoquinol + S-Adenosyl-L-homocysteine + proton | cytosol | 2.1.1.201 | - | -
2-Octaprenyl-3-methyl-6-methoxy-1,4-benzoquinol hydroxylase (anaerobic) | 2-Octaprenyl-3-methyl-6-methoxy- 1,4-benzoquinol + 2 ATP + 3 Water + Nicotinamide adenine dinucleotide -> 2-Octaprenyl-3-methyl-5-hydroxy-6-methoxy-1,4-benzoquinol + 2 ADP + 3 proton + Nicotinamide adenine dinucleotide - reduced + 2 hydrogenphosphate | cytosol | 1.14.13.- | - | -
3-Dimethylubiquinonol 3-methyltransferase | 2-Octaprenyl-3-methyl-5-hydroxy-6-methoxy-1,4-benzoquinol + S-Adenosyl-L-methionine -> S-Adenosyl-L-homocysteine + proton + Ubiquinol-8 | cytosol | 2.1.1.64 | - | -
S-adenosylmethione,2-demthylmenaquinone methyltransferase (menaquinone 7) | S-Adenosyl-L-homocysteine + Menaquinol 7 + Nicotinamide adenine dinucleotide phosphate -> 2-Demethylmenaquinone 7 + S-Adenosyl-L-methionine + Nicotinamide adenine dinucleotide phosphate - reduced | cytosol | - | - | -
1,4-dihydroxy-2-naphthoate polyprenyltransferase | 2-Demethylmenaquinone 7 + Carbon dioxide + Nicotinamide adenine dinucleotide - reduced + Diphosphate -> 1,4-Dihydroxy-2-naphthoate + all-trans-Heptaprenyl diphosphate + Nicotinamide adenine dinucleotide | cytosol | 2.5.1.74 | - | -
1,4-dihydroxy-2-naphthoate octaprenyltransferase (EC 2.5.1.74) | 1,4-Dihydroxy-2-naphthoate + Phytyl diphosphate <-> Carbon dioxide + Demethylphylloquinone + proton + Diphosphate | cytosol | 2.5.1.74 | WP_002360016.1 | -
1,4-dihydroxy-2-naphthoate octaprenyltransferase | 1,4-Dihydroxy-2-naphthoate + all-trans-Octaprenyl diphosphate -> 2-Demethylmenaquinone 8 + Carbon dioxide + proton + Diphosphate | cytosol | - | 1201292.3.1029.peg or 1201292.3.2720.peg | -
S-adenosylmethione:2-demthylmenaquinone methyltransferase (menaquinone 8) | 2-Demethylmenaquinone 8 + S-Adenosyl-L-methionine <-> S-Adenosyl-L-homocysteine + proton + Menaquinone 8 | cytosol | - | - | -
1,4-dihydroxy-2-naphthoate octaprenyltransferase | 1,4-Dihydroxy-2-naphthoate + proton + all-trans-Octaprenyl diphosphate -> 2-Demethylmenaquinol 8 + Carbon dioxide + Diphosphate | cytosol | 2.5.1.74 | WP_002360016.1 | -
S-adenosylmethione:2-demthylmenaquinole methyltransferase (menaquinone 8) | 2-Demethylmenaquinol 8 + S-Adenosyl-L-methionine -> S-Adenosyl-L-homocysteine + proton + Menaquinol 8 | cytosol | 2.1.1.163 | - | -
2 succinyl 6 hydroxy 2 4 cyclohexadiene 1 carboxylate synthase | 2-Oxoglutarate + proton + Isochorismate <-> 2-Succinyl-6-hydroxy-2,4-cyclohexadiene-1-carboxylate + Carbon dioxide + Pyruvate | cytosol | 4.2.99.20, 2.2.1.9 | - | -
O-succinylbenzoate-CoA synthase | 2-Succinyl-6-hydroxy-2,4-cyclohexadiene-1-carboxylate -> Water + o-Succinylbenzoate | cytosol | 4.2.1.- | 1201292.3.2931.peg or 1201292.3.3160.peg | -
o-succinylbenzoate-CoA ligase | ATP + Coenzyme A + o-Succinylbenzoate -> AMP + Diphosphate + O-Succinylbenzoyl-CoA | cytosol | 6.2.1.26 | 1201292.3.2935.peg or 1201292.3.3164.peg | -
1,4-dihydroxy-2-naphthoyl-CoA synthase | proton + O-Succinylbenzoyl-CoA -> 1,4-Dihydroxy-2-naphthoyl-CoA + Water | cytosol | - | BQ6123_RS07125 | -
1,4-dihydroxy-2-naphthoyl-CoA hydrolase | 1,4-Dihydroxy-2-naphthoyl-CoA + Water -> Coenzyme A + 1,4-Dihydroxy-2-naphthoate + proton | cytosol | - | - | -
naphthoate synthase | O-Succinylbenzoyl-CoA -> Coenzyme A + 1,4-Dihydroxy-2-naphthoate | cytosol | 4.1.3.36 | 1201292.3.2936.peg or 1201292.3.3165.peg | -
isochorismate synthase | chorismate <-> Isochorismate | cytosol | 5.4.99.6 | 1201292.3.2934.peg or 1201292.3.3163.peg | -
2-succinyl-5-enolpyruvyl-6-hydroxy-3-cyclohexene-1-carboxylic-acid synthase | 2-Oxoglutarate + proton + Isochorismate -> 2-Succinyl-5-enolpyruvyl-6-hydroxy-3-cyclohexene-1-carboxylate + Carbon dioxide | cytosol | 2.2.1.9 | 1201292.3.2933.peg or 1201292.3.3162.peg | -
2-succinyl-6-hydroxy-2,4-cyclohexadiene-1-carboxylate synthase | 2-Succinyl-5-enolpyruvyl-6-hydroxy-3-cyclohexene-1-carboxylate -> 2-Succinyl-6-hydroxy-2,4-cyclohexadiene-1-carboxylate + Pyruvate | cytosol | 4.2.99.20 | 1201292.3.2932.peg or 1201292.3.3161.peg | -

Genes: WP_002360016.1, 1201292.3.1029.peg, 1201292.3.2720.peg, BQ6123_RS07125, 1201292.3.2934.peg, 1201292.3.3163.peg, 1201292.3.2936.peg, 1201292.3.3165.peg, WP_002355939.1, 1201292.3.2933.peg, 1201292.3.3162.peg, 1201292.3.2932.peg, 1201292.3.3161.peg, 1201292.3.2935.peg, 1201292.3.3164.peg, 1201292.3.2931.peg, 1201292.3.3160.peg

Subsystem: Ubiquinone and other terpenoid-quinone biosynthesis